Phenylalanine, tyrosine and tryptophan biosynthesis in Escherichia coli B41
Subsystem of Unknown_SEED_model (yw595/SEED), a genome-scale metabolic model of Escherichia coli B41. It holds 19 reactions and 19 genes.
The model file names no subsystems; reactions are grouped by the subsystem or pathway that their identifiers have in BiGG, VMH, KEGG or MetaCyc, so a group may be only a fragment of its pathway.

1. Phosphoenolpyruvate:D-erythrose-4-phosphate, EC 4.1.2.15
   H2O + Phosphoenolpyruvate + D-Erythrose4-phosphate <=> Phosphate + H+ + DAHP  (cytosol)
   Genes: (peg.2667) or (peg.3610 and peg.3611 and peg.3612) or (peg.1625)

2. 2-Dehydro-3-deoxy-D-arabino-heptonate 7-phosphate phosphate-lyase, EC 4.2.3.4
   DAHP <=> Phosphate + H+ + 5-Dehydroquinate  (cytosol)
   Genes: peg.4514

3. 3-Dehydroquinate hydro-lyase, EC 4.2.1.10
   5-Dehydroquinate <=> H2O + 3-Dehydroshikimate  (cytosol)
   Genes: peg.2655

4. Shikimate:NADP+ 5-oxidoreductase, EC 1.1.1.282
   NADP + Shikimate <=> NADPH + H+ + 3-Dehydroshikimate  (cytosol)
   Genes: (peg.2654) or (peg.4405)

5. ATP:shikimate 3-phosphotransferase, EC 2.7.1.71
   ATP + Shikimate <=> ADP + 3-phosphoshikimate  (cytosol)
   Genes: (peg.4515) or (peg.1264)

6. Phosphoenolpyruvate:3-phosphoshikimate, EC 2.5.1.19
   Phosphoenolpyruvate + 3-phosphoshikimate <=> Phosphate + H+ + 5-O--1-Carboxyvinyl-3-phosphoshikimate  (cytosol)
   Genes: peg.1831

7. 5-O-(1-Carboxyvinyl)-3-phosphoshikimate phosphate-lyase, EC 4.2.3.5
   5-O--1-Carboxyvinyl-3-phosphoshikimate <=> Phosphate + H+ + Chorismate  (cytosol)
   Genes: peg.3311

8. Chorismate pyruvate-lyase (amino-accepting), EC 4.1.3.27
   L-Glutamine + Chorismate <=> Pyruvate + L-Glutamate + H+ + Anthranilate  (cytosol)
   Genes: peg.2188 and peg.2189

9. Chorismate pyruvate-lyase (amino-accepting), EC 4.1.3.27
   NH3 + Chorismate <=> H2O + Pyruvate + H+ + Anthranilate  (cytosol)
   Genes: peg.2188 and peg.2189

10. N-(5-Phospho-D-ribosyl)anthranilate:pyrophosphate, EC 2.4.2.18
   PPi + N-5-phosphoribosyl-anthranilate <=> Anthranilate + PRPP  (cytosol)
   Genes: peg.2188

11. Chorismate pyruvatemutase, EC 5.4.99.5
   Chorismate <=> Prephenate  (cytosol)
   Genes: peg.3610 and peg.3611

12. Prephenate:NADP+ oxidoreductase(decarboxylating), EC 1.3.1.13
   NADP + Prephenate <=> NADPH + CO2 + p-hydroxyphenylpyruvate  (cytosol)
   Genes: peg.3611

13. Prephenate:NAD+ oxidoreductase(decarboxylating), EC 1.3.1.43
   NAD + Prephenate <=> NADH + CO2 + p-hydroxyphenylpyruvate  (cytosol)
   Genes: peg.3611

14. L-Aspartate:2-oxoglutarate aminotransferase, EC 2.6.1.57
   Oxaloacetate + Pretyrosine <=> L-Aspartate + Prephenate  (cytosol)
   Genes: peg.396

15. Prephenate hydro-lyase (decarboxylating), EC 4.2.1.91
   H+ + Prephenate <=> H2O + CO2 + Phenylpyruvate  (cytosol)
   Genes: peg.3610

16. N-(5-Phospho-beta-D-ribosyl)anthranilate ketol-isomerase, EC 5.3.1.24
   N-5-phosphoribosyl-anthranilate <=> 1-(2-carboxyphenylamino)-1-deoxyribulose 5-phosphate  (cytosol)
   Genes: peg.2187

17. 1-(2-Carboxyphenylamino)-1-deoxy-D-ribulose-5-phosphate, EC 4.1.1.48
   H+ + 1-(2-carboxyphenylamino)-1-deoxyribulose 5-phosphate <=> H2O + CO2 + Indoleglycerol phosphate  (cytosol)
   Genes: peg.2187

18. (1S,2R)-1-C-(indol-3-yl)glycerol 3-phosphate, EC 4.2.1.20
   Indoleglycerol phosphate <=> Glyceraldehyde3-phosphate + indol  (cytosol)
   Genes: peg.2185 and peg.2186

19. L-Serine hydro-lyase (adding indoleglycerol-phosphate), EC 4.2.1.122, 4.2.1.20
   L-Serine + indol <=> H2O + L-Tryptophan  (cytosol)
   Genes: peg.2185 and peg.2186

Genes: peg.1831, peg.4514, peg.2188, peg.2189, peg.2667, peg.3610, peg.3611, peg.3612, peg.1625, peg.2185, peg.2186, peg.4515, peg.1264, peg.2187, peg.2654, peg.4405, peg.2655, peg.396, peg.3311